Path2Models BMID000000140744: Glycine, serine and threonine metabolism
Organism: Pasteurella multocida 36950
26 reactions and 36 genes.
The model assigns no subsystems; reactions are grouped by the KEGG pathway of their KEGG reaction, so a group may be only a fragment of its pathway. Arrows are two-way because the pipeline did not curate directions.

1. ATP:L-aspartate 4-phosphotransferase, EC 2.7.2.4
   ATP + L-aspartate(1-) ⇌ 4-phosphonato-L-aspartic acid(2-) + ADP  (intracellular)
   Genes: Pmu_02380 or Pmu_12000 or MetaCyc_GJSX_1186_MONOMER

2. L-Aspartate-4-semialdehyde:NADP+ oxidoreductase (phosphorylating), EC 1.2.1.11
   H(+) + 4-phosphonato-L-aspartic acid(2-) + NADPH ⇌ L-aspartate 4-semialdehyde + NADP(+) + phosphate  (intracellular)
   Genes: Pmu_19010 or MetaCyc_GJSX_545_MONOMER or MetaCyc_GJSX_1879_MONOMER

3. L-Homoserine:NAD+ oxidoreductase, EC 1.1.1.3
   H(+) + NADH(2-) + L-aspartate 4-semialdehyde ⇌ L-homoserine zwitterion + NAD(+)  (intracellular)
   Genes: Pmu_12000

4. ATP:L-homoserine O-phosphotransferase, EC 2.7.1.39
   H(+) + O-phosphonato-L-homoserine(2-) + ADP ⇌ ATP + L-homoserine zwitterion  (intracellular)
   Genes: Pmu_11990 or MetaCyc_GJSX_1185_MONOMER

5. L-homoserine:NADP+ oxidoreductase, EC 1.1.1.3
   H(+) + L-aspartate 4-semialdehyde + NADPH ⇌ L-homoserine zwitterion + NADP(+)  (intracellular)
   Genes: Pmu_12000 or MetaCyc_GJSX_1186_MONOMER

6. D-Glycerate:NADP+ 2-oxidoreductase, EC 1.1.1.79, 1.1.1.81, 1.1.1.92
   H(+) + 3-hydroxypyruvate + NADPH ⇌ D-glycerate + NADP(+)  (intracellular)

7. ATP:(R)-glycerate 3-phosphotransferase, EC 2.7.1.31
   H(+) + 3-phospho-D-glycerate + ADP ⇌ D-glycerate + ATP  (intracellular)
   Genes: Pmu_20280 or MetaCyc_GJSX_2005_MONOMER

8. ATP:(R)-glycerate 2-phosphotransferase, EC 2.7.1.165, 2.7.1.31
   H(+) + 2-phospho-D-glycerate + ADP ⇌ D-glycerate + ATP  (intracellular)
   Genes: MetaCyc_GJSX_2005_MONOMER

9. 3-Phospho-D-glycerate:NAD+ 2-oxidoreductase, EC 1.1.1.95
   H(+) + NADH(2-) + 3-phospho-hydroxypyruvate ⇌ 3-phospho-D-glycerate + NAD(+)  (intracellular)
   Genes: Pmu_21070 or MetaCyc_GJSX_2083_MONOMER

10. 2-Phospho-D-glycerate 2,3-phosphomutase, EC 5.4.2.1, 5.4.2.4
   3-phospho-D-glycerate ⇌ 2-phospho-D-glycerate  (intracellular)
   Genes: Pmu_07010 or Pmu_17670 or MetaCyc_GJSX_1747_MONOMER

11. dihydrolipoylprotein:NAD+ oxidoreductase, EC 1.8.1.4
   H(+) + NADH(2-) + lipoylprotein ⇌ dihydrolipoylprotein + NAD(+)  (intracellular)
   Genes: Pmu_09810

12. S-aminomethyldihydrolipoylprotein:(6S)-tetrahydrofolate aminomethyltransferase (ammonia-forming), EC 2.1.2.10
   NH4(+) + dihydrolipoylprotein + (6R)-5,10-methylenetetrahydrofolate ⇌ (6S)-5,6,7,8-tetrahydrofolate + S(8)-aminomethyldihydrolipoylprotein  (intracellular)
   Genes: Pmu_10840

13. 5,10-Methylenetetrahydrofolate:glycine hydroxymethyltransferase, EC 2.1.2.1
   (6R)-5,10-methylenetetrahydrofolate + H2O + glycine ⇌ L-serine + (6S)-5,6,7,8-tetrahydrofolate  (intracellular)
   Genes: Pmu_10840 or MetaCyc_GJSX_1070_MONOMER

14. O-phospho-L-serine phosphohydrolase, EC 3.1.3.2, 3.1.3.26, 3.1.3.3, 3.1.3.8
   H2O + O-phospho-L-serine ⇌ L-serine + phosphate  (intracellular)
   Genes: Pmu_21220 or MetaCyc_GJSX_2098_MONOMER

15. L-serine ammonia-lyase, EC 4.2.1.13, 4.3.1.15, 4.3.1.17, 4.3.1.19
   NH4(+) + pyruvate ⇌ L-serine  (intracellular)
   Genes: Pmu_12880 or Pmu_18930 or MetaCyc_GJSX_1272_MONOMER

16. CDP-diacylglycerol:L-serine 3-phosphatidyltransferase, EC 2.7.8.8
   H(+) + CMP + 3-sn-phosphatidyl-L-serine ⇌ a CDP-diacylglycerol + L-serine  (intracellular)
   Genes: Pmu_14780 or MetaCyc_GJSX_1460_MONOMER

17. L-serine hydro-lyase [adding 1-C-(indol-3-yl)glycerol 3-phosphate; L-tryptophan and glyceraldehyde-3-phosphate-forming], EC 4.2.1.20
   H2O + D-glyceraldehyde 3-phosphate + L-tryptophan zwitterion ⇌ L-serine + (1S,2R)-1-C-(indol-3-yl)glycerol 3-phosphate(2-)  (intracellular)
   Genes: Pmu_06440 or Pmu_06450 or MetaCyc_GJSX_634_MONOMER or MetaCyc_GJSX_635_MONOMER

18. L-Serine:glyoxylate aminotransferase, EC 2.6.1.45
   L-serine + glyoxylate ⇌ glycine + 3-hydroxypyruvate  (intracellular)
   Genes: Pmu_10840

19. L-serine hydro-lyase (adding homocysteine; L-cystathionine-forming), EC 4.2.1.22
   H2O + L-cystathionine dizwitterion ⇌ homocysteine zwitterion + L-serine  (intracellular)
   Genes: MetaCyc_GJSX_578_MONOMER or MetaCyc_GJSX_2061_MONOMER

20. Trimethylaminoacetate:L-homosysteine S-methyltransferase, EC 2.1.1.5
   homocysteine zwitterion + betaine ⇌ N,N-dimethylglycine zwitterion + L-methionine zwitterion  (intracellular)
   Genes: Pmu_04820

21. L-threonine:NAD+ oxidoreductase, EC 1.1.1.103
   2 H(+) + NADH(2-) + L-2-amino-3-oxobutanoate ⇌ L-threonine zwitterion + NAD(+)  (intracellular)

22. L-threonine ammonia-lyase (2-oxobutanoate-forming), EC 4.3.1.19
   NH4(+) + 2-oxobutanoate ⇌ L-threonine zwitterion  (intracellular)
   Genes: Pmu_18930 or MetaCyc_GJSX_1272_MONOMER

23. O-phospho-L-homoserine phosphate-lyase (adding water;L-threonine-forming), EC 4.2.3.1, 4.2.99.2
   O-phosphonato-L-homoserine(2-) + H2O ⇌ L-threonine zwitterion + phosphate  (intracellular)
   Genes: Pmu_11980 or MetaCyc_GJSX_1184_MONOMER

24. 3-Phosphoserine:2-oxoglutarate aminotransferase, EC 2.6.1.52
   2-oxoglutarate + O-phospho-L-serine ⇌ 3-phospho-hydroxypyruvate + L-glutamate  (intracellular)
   Genes: Pmu_09220 or MetaCyc_GJSX_908_MONOMER

25. L-cystathionine cysteine-lyase (deaminating; 2-oxobutanoate-forming), EC 4.4.1.1
   H2O + L-cystathionine dizwitterion ⇌ NH4(+) + 2-oxobutanoate + L-cysteine zwitterion  (intracellular)
   Genes: MetaCyc_GJSX_2061_MONOMER

26. aminoacetone:oxygen oxidoreductase(deaminating), EC 1.4.3.21, 1.4.3.4
   NH4(+) + hydrogen peroxide + methylglyoxal ⇌ ammonioacetone + H2O + dioxygen  (intracellular)

Genes: Pmu_07010, Pmu_17670, MetaCyc_GJSX_1747_MONOMER, Pmu_20280, MetaCyc_GJSX_2005_MONOMER, Pmu_21070, MetaCyc_GJSX_2083_MONOMER, Pmu_02380, Pmu_12000, MetaCyc_GJSX_1186_MONOMER, Pmu_09220, MetaCyc_GJSX_908_MONOMER, Pmu_21220, MetaCyc_GJSX_2098_MONOMER, Pmu_10840, MetaCyc_GJSX_1070_MONOMER, Pmu_18930, MetaCyc_GJSX_1272_MONOMER, Pmu_11980, MetaCyc_GJSX_1184_MONOMER, Pmu_19010, MetaCyc_GJSX_545_MONOMER, MetaCyc_GJSX_1879_MONOMER, Pmu_12880, Pmu_11990, MetaCyc_GJSX_1185_MONOMER, Pmu_09810, Pmu_14780, MetaCyc_GJSX_1460_MONOMER, Pmu_06440, Pmu_06450, MetaCyc_GJSX_634_MONOMER, MetaCyc_GJSX_635_MONOMER, Pmu_04820, MetaCyc_GJSX_2061_MONOMER, MetaCyc_GJSX_578_MONOMER